AGORA2 Escherichia coli H263: Nucleotide sugar metabolism
Organism: Escherichia coli H263
6 reactions and 18 genes.

- D-Glucose 1-phosphate + GTP + H+ => GDP-glucose + Diphosphate in the cytosol. GTP:alpha-D-glucose-1-phosphate guanylyltransferase, encoded by WP_000011611.1 or ERLG_RS20885 or ERLG_RS18120 or WP_000030755.1.
- CDP-3,6-dideoxy-D-glucose <=> CDP-3,6-dideoxy-D-mannose in the cytosol. CDP-3,6-dideoxy-D-glucose 2-epimerase, encoded by ERLG_RS18145 or ERLG_RS01995.
- ADP + D-Glucose 1-phosphate + H+ <=> ADP alpha-D-glucoside(2-) + phosphate in the cytosol. ADP:glucose-1-phosphate adenylyltransferase, encoded by WP_001090357.1.
- dTTP + D-Glucose 1-phosphate + H+ => dTDP-glucose(2-) + Diphosphate in the cytosol. Glucose-1-Phosphate Thymidylyltransferase (EC 2.7.7.24), encoded by ERLG_RS00180 or ERLG_RS01980 or WP_000857507.1 or ERLG_RS11765 or ERLG_RS00200.
- dTDP-glucose(2-) => dTDP-4-dehydro-6-deoxy-alpha-D-glucose(2-) + H2O in the cytosol. DTDPglucose 4, 6-Dehydratase (EC 4.2.1.46), encoded by ERLG_RS11755 or WP_001226621.1 or ERLG_RS01985 or WP_000699453.1.
- ATP + alpha-D-Ribose 5-phosphate <=> ADP + H+ + D-Ribose 1,5-bisphosphate in the cytosol. ATP:D-ribose-5-phosphate 1-phosphotransferase, encoded by ERLG_RS01485 or WP_000068076.1.

Genes: WP_000011611.1, ERLG_RS20885, ERLG_RS18120, WP_000030755.1, ERLG_RS18145, ERLG_RS01995, WP_001090357.1, ERLG_RS00180, ERLG_RS01980, WP_000857507.1, ERLG_RS11765, ERLG_RS00200, ERLG_RS01485, WP_000068076.1, ERLG_RS11755, WP_001226621.1, ERLG_RS01985, WP_000699453.1